# Cardiolipin Biosynthesis CL(i-12:0/a-15:0/17:0/a-25:0) (SMP0361962)

Organism: Homo sapiens
Category: Metabolite Pathway / Metabolic

## Description
Cardiolipin (CL) is an important component of the inner mitochondrial membrane where it constitutes about 20% of the total lipid composition. It is essential for the optimal function of numerous enzymes that are involved in mitochondrial energy metabolism (Wikipedia). Cardiolipin biosynthesis occurs mainly in the mitochondria, but there also exists an alternative synthesis route for CDP-diacylglycerol that takes place in the endoplasmic reticulum. This second route may supplement this pathway. All membrane-localized enzymes are coloured dark green in the image. First, dihydroxyacetone phosphate (or glycerone phosphate) from glycolysis is used by the cytosolic enzyme glycerol-3-phosphate dehydrogenase [NAD(+)] to synthesize sn-glycerol 3-phosphate. Second, the mitochondrial outer membrane enzyme glycerol-3-phosphate acyltransferase esterifies an acyl-group to the sn-1 position of sn-glycerol 3-phosphate to form 1-acyl-sn-glycerol 3-phosphate (lysophosphatidic acid or LPA). Third, the enzyme 1-acyl-sn-glycerol-3-phosphate acyltransferase converts LPA into phosphatidic acid (PA or 1,2-diacyl-sn-glycerol 3-phosphate) by esterifying an acyl-group to the sn-2 position of the glycerol backbone. PA is then transferred to the inner mitochondrial membrane to continue cardiolipin synthesis. Fourth, magnesium-dependent phosphatidate cytidylyltransferase catalyzes the conversion of PA into CDP-diacylglycerol. Fifth, CDP-diacylglycerol--glycerol-3-phosphate 3-phosphatidyltransferase synthesizes phosphatidylglycerophosphate (PGP). Sixth, phosphatidylglycerophosphatase and protein-tyrosine phosphatase dephosphorylates PGP to form phosphatidylglycerol (PG). Last, cardiolipin synthase catalyzes the synthesis of cardiolipin by transferring a phosphatidyl group from a second CDP-diacylglycerol to PG. It requires a divalent metal cation cofactor.

## Proteins
Glycerol-3-phosphate dehydrogenase [NAD(+)], cytoplasmic (GPD1, P21695); 1-Acyl-sn-glycerol-3-phosphate acyltransferase epsilon (AGPAT5, Q9NUQ2); Phosphatidate cytidylyltransferase 2 (CDS2, O95674); CDP-diacylglycerol--glycerol-3-phosphate 3-phosphatidyltransferase, mitochondrial (PGS1, Q32NB8); Phosphatidylglycerophosphatase and protein-tyrosine phosphatase 1 (PTPMT1, Q8WUK0); Cardiolipin synthase (CRLS1, Q9UJA2); Glycerol-3-phosphate acyltransferase

## Genes in the diagram
GPAM

## Metabolites
Anteisopentadecanoyl-CoA; CDP-DG(i-12:0/a-15:0); Coenzyme A; Cytidine monophosphate; Cytidine triphosphate; Dihydroxyacetone phosphate; Glycerol 3-phosphate; Hydrogen Ion; Isododecanoyl-CoA; LysoPA(i-12:0/0:0); NAD; NADH; PA(i-12:0/a-15:0); PG(16:0/16:0); PGP(i-12:0/a-15:0); Phosphate; Pyrophosphate; Water

## Reactions among these elements
1. Dihydroxyacetone phosphate + NADH => Glycerol 3-phosphate + NAD; enzyme: Glycerol-3-phosphate dehydrogenase [NAD(+)], cytoplasmic (GPD1)
2. Isododecanoyl-CoA + Glycerol 3-phosphate => Coenzyme A + LysoPA(i-12:0/0:0); enzyme: Glycerol-3-phosphate acyltransferase (GPAM)
3. LysoPA(i-12:0/0:0) + Anteisopentadecanoyl-CoA => PA(i-12:0/a-15:0) + Coenzyme A; enzyme: 1-Acyl-sn-glycerol-3-phosphate acyltransferase epsilon (AGPAT5)
4. Cytidine triphosphate + PA(i-12:0/a-15:0) => Pyrophosphate + CDP-DG(i-12:0/a-15:0); enzyme: Phosphatidate cytidylyltransferase 2 (CDS2)
5. CDP-DG(i-12:0/a-15:0) + Glycerol 3-phosphate => PGP(i-12:0/a-15:0) + Cytidine monophosphate; enzyme: CDP-diacylglycerol--glycerol-3-phosphate 3-phosphatidyltransferase, mitochondrial (PGS1)

## References
PMID 16678169, PMID 21173190, PMID 22409430, PMID 16460752, PMID 24549054, PMID 7772607, PMID 14702039, PMID 17974005